One subsystem of GCF_018458805.1 (pascalaldo/bigg_models_data), a genome-scale metabolic model of an organism or community that the file does not name: 23 reactions and 2 genes.
The model file names no subsystems; reactions are grouped by the subsystem or pathway that their identifiers have in BiGG, VMH, KEGG or MetaCyc, so a group may be only a fragment of its pathway.

1. CO2 transport via diffusion (extracellular to periplasm)
   CO2 [extracellular space] ⇌ CO2 [periplasm]
   Genes: none (spontaneous)

2. Iron (II) transport via diffusion (extracellular to periplasm)
   Fe2+ [extracellular space] ⇌ Fe2+ [periplasm]
   Genes: CLOINNGCF_018458805_16195

3. H2O transport via diffusion (extracellular to periplasm)
   H2O [extracellular space] ⇌ H2O [periplasm]
   Genes: none (spontaneous)

4. Magnesium (Mg+2) transport via diffusion (extracellular to periplasm)
   Magnesium [extracellular space] ⇌ Magnesium [periplasm]
   Genes: CLOINNGCF_018458805_10105

5. Ammonia transport via diffusion (extracellular to periplasm)
   Ammonium [extracellular space] ⇌ Ammonium [periplasm]
   Genes: none (spontaneous)

6. Oxygen transport via diffusion (extracellular to periplasm)
   O2 [extracellular space] ⇌ O2 [periplasm]
   Genes: none (spontaneous)

Boundary reactions, extracellular space, both ways: Adenine; 2-Aminoethylphosphonate; N-Acetyl-D-glucosamine(anhydrous)N-Acetylmuramic acid; Cadmium; Chloride; D-Fructose; D Galactosamine C6H13NO5; Hypoxanthine; Potassium; L-alanine-L-glutamate; L-Malate; 2(alpha-D-Mannosyl)-D-glycerate; D-Mannitol; L-Prolinylglycine; Putrescine; Selenate; Zinc.

Genes: CLOINNGCF_018458805_16195, CLOINNGCF_018458805_10105

Subsystem: Transport, Outer Membrane Porin